SRR9222102.asm1 (Gibbons-Lab/2021_microbiome_course_data): Amino acids and related molecules
Organism: an organism or community that the file does not name
16 reactions and 11 genes.
The model file names no subsystems; reactions are grouped by the subsystem or pathway that their identifiers have in BiGG, VMH, KEGG or MetaCyc, so a group may be only a fragment of its pathway.

1. Dihydroxy acid dehydratase  2 3 dihydroxy 3 methylpentanoate
   (R)-2,3-Dihydroxy-3-methylpentanoate => R 2 Oxo 3 methylpentanoate + H2O  (cytosol)
   Genes: k141_72_410

2. Isoleucine dehydrogenase, EC 1.4.1.20, 1.4.1.9
   H2O + L-Isoleucine + NAD+ <=> R 2 Oxo 3 methylpentanoate + H+ + NADH + Ammonium  (cytosol)

3. Gamma glutamyltransferase, EC 3.4.19.13
   Reduced glutathione + H2O <=> Cys Gly + L-Glutamate  (extracellular space)
   Genes: k141_72_215

4. 3 hydroxyisobutyryl CoA hydrolase, EC 3.1.2.4
   H2O + S 3 Hydroxyisobutyryl CoA C25H38N7O18P3S => 3-Hydroxy-2-methylpropanoate + CoA + 2 H+  (cytosol)

5. 3 hydroxyisobutyrate dehydrogenase
   3-Hydroxy-2-methylpropanoate + NAD+ => 2-Methyl-3-oxopropanoate + H+ + NADH  (cytosol)
   Genes: k141_2_69

6. Imidazole glycerol 3 phosphate synthase, EC 2.4.2.-, 4.1.3.-
   L-Glutamine + 5-[(5-phospho-1-deoxyribulos-1-ylamino)methylideneamino]-1-(5-phosphoribosyl)imidazole-4-carboxamide => 5-Amino-1-(5-Phospho-D-ribosyl)imidazole-4-carboxamide + D-erythro-1-(Imidazol-4-yl)glycerol 3-phosphate + L-Glutamate + H+  (cytosol)
   Genes: k141_52_106 or (k141_52_104 and k141_52_106)

7. Imidazoleglycerol phosphate dehydratase, EC 4.2.1.19
   D-erythro-1-(Imidazol-4-yl)glycerol 3-phosphate => H2O + 3-(Imidazol-4-yl)-2-oxopropyl phosphate  (cytosol)
   Genes: k141_52_103

8. Histidinol phosphate transaminase, EC 2.6.1.9
   L-Glutamate + 3-(Imidazol-4-yl)-2-oxopropyl phosphate <=> 2-Oxoglutarate + L-Histidinol phosphate  (cytosol)
   Genes: k141_52_104

9. Ornithine transacetylase, EC 2.3.1.35
   N2-Acetyl-L-ornithine + L-Glutamate <=> N-Acetyl-L-glutamate + L Ornithine  (cytosol)
   Genes: k141_60_13

10. Ornithine carbamoyltransferase, EC 2.1.3.3
   Carbamoyl phosphate + L Ornithine <=> L-Citrulline + H+ + Phosphate  (cytosol)
   Genes: k141_60_10

11. L methionine R oxide reductase  trdrd
   L methionine R oxide + Reduced thioredoxin => H2O + L-Methionine + Oxidized thioredoxin  (cytosol)

12. L methionine S oxide reductase  trdrd, EC 1.8.4.13, 1.8.4.14
   L Methionine S oxide + Reduced thioredoxin => H2O + L-Methionine + Oxidized thioredoxin  (cytosol)

13. Phosphoribosyl AMP cyclohydrolase, EC 3.5.4.19
   H2O + 1-(5-Phosphoribosyl)-AMP => 1-(5-Phosphoribosyl)-5-[(5-phosphoribosylamino)methylideneamino]imidazole-4-carboxamide  (cytosol)
   Genes: k141_52_107

14. O succinylhomoserine lyase  methanethiol, EC 4.2.99.9
   Methanethiol + O-Succinyl-L-homoserine => H+ + L-Methionine + Succinate  (cytosol)
   Genes: k141_72_329

15. Tryptophanase  L cysteine, EC 4.4.1.1, 4.4.1.28, 4.4.1.8
   L-Cysteine + H2O => Hydrogen sulfide + Ammonium + Pyruvate  (cytosol)
   Genes: k141_72_329

16. 2 keto 4 methylthiobutyrate transamination
   2-keto-4-methylthiobutyrate + L-Aspartate => L-Methionine + Oxaloacetate  (cytosol)
   Genes: k141_77_54

Genes: k141_72_410, k141_72_215, k141_2_69, k141_52_104, k141_52_106, k141_52_103, k141_60_10, k141_60_13, k141_52_107, k141_72_329, k141_77_54